Acyl-CoA hydrolysis in Homo sapiens
Subsystem of Generic genome-scale metabolic model of Homo sapiens (QuantitativeBiology/ai-hackathon-humangem), a genome-scale metabolic model of Homo sapiens. It holds 68 reactions and 9 genes.

1. Propanoyl-CoA hydrolase (MAR00154), EC 3.1.2.2
   H2O + propanoyl-CoA => CoA + H+ + propanoate  (cytosol)
   Genes: ACOT7
   Evidence: PMID 11013297, 11013297

2. Lauroyl-CoA hydrolase (MAR00189), EC 3.1.2.2
   H2O + lauroyl-CoA => CoA + H+ + lauric acid  (cytosol)
   Genes: ACOT1 or ACOT7 or BAAT or ACOT13

3. Tridecanoyl-CoA hydrolase (MAR00193), EC 3.1.2.2
   H2O + tridecanoyl-CoA => CoA + H+ + tridecylic acid  (cytosol)
   Genes: ACOT1 or ACOT7 or BAAT or ACOT13

4. Myristoyl-CoA hydrolase (MAR00197), EC 3.1.2.2
   H2O + myristoyl-CoA => CoA + H+ + myristic acid  (cytosol)
   Genes: ACOT1 or ACOT7 or BAAT or ACOT13 or THEM4

5. (9E)-tetradecenoyl-CoA hydrolase (MAR00201), EC 3.1.2.2
   (9E)-tetradecenoyl-CoA + H2O => (9E)-tetradecenoic acid + CoA + H+  (cytosol)
   Genes: ACOT1 or ACOT7 or BAAT or ACOT13 or THEM4

6. (7Z)-tetradecenoyl-CoA hydrolase (MAR00206), EC 3.1.2.2
   (7Z)-tetradecenoyl-CoA + H2O => (7Z)-tetradecenoic acid + CoA + H+  (cytosol)
   Genes: ACOT1 or ACOT7 or BAAT or ACOT13 or THEM4

7. 5-tetradecenoyl-CoA hydrolase (MAR00210), EC 3.1.2.2
   5-tetradecenoyl-CoA + H2O => CoA + H+ + physeteric acid  (cytosol)
   Genes: ACOT1 or ACOT7 or BAAT or THEM4

8. Pentadecanoyl-CoA hydrolase (MAR00214), EC 3.1.2.2
   H2O + pentadecanoyl-CoA => CoA + H+ + pentadecylic acid  (cytosol)
   Genes: ACOT1 or ACOT7 or BAAT or ACOT13 or THEM4

9. Palmitoyl-CoA hydrolase (MAR00223), EC 3.1.2.2
   H2O + palmitoyl-CoA => CoA + H+ + palmitate  (cytosol)
   Genes: ACOT1 or ACOT7 or BAAT or ACOT13 or THEM4

10. Palmitoleoyl-CoA hydrolase (MAR00230), EC 3.1.2.2
   H2O + palmitoleoyl-CoA => CoA + H+ + palmitolate  (cytosol)
   Genes: ACOT1 or ACOT7 or BAAT or ACOT13 or THEM4

11. 7-hexadecenoyl-CoA hydrolase (MAR00234), EC 3.1.2.2
   7-hexadecenoyl-CoA + H2O => 7-palmitoleic acid + CoA + H+  (cytosol)
   Genes: ACOT1 or ACOT7 or BAAT or ACOT13 or THEM4

12. Heptadecanoyl-CoA hydrolase (MAR00238), EC 3.1.2.2
   H2O + heptadecanoyl-CoA => CoA + H+ + margaric acid  (cytosol)
   Genes: ACOT1 or ACOT7 or BAAT or ACOT13 or THEM4

13. (10Z)-heptadecenoyl-CoA hydrolase (MAR00242), EC 3.1.2.2
   (10Z)-heptadecenoyl-CoA + H2O => (10Z)-heptadecenoic acid + CoA + H+  (cytosol)
   Genes: ACOT1 or ACOT7 or BAAT or THEM4

14. 9-heptadecenoyl-CoA hydrolase (MAR00246), EC 3.1.2.2
   9-heptadecenoyl-CoA + H2O => 9-heptadecylenic acid + CoA + H+  (cytosol)
   Genes: ACOT1 or ACOT7 or BAAT or ACOT13 or THEM4

15. Stearoyl-CoA hydrolase (MAR00250), EC 3.1.2.2
   H2O + stearoyl-CoA => CoA + H+ + stearate  (cytosol)
   Genes: ACOT1 or ACOT7 or BAAT or ACOT13 or THEM4
   Evidence: PMID 10092594, 9153233, 16103133, 16940157, 16103133, 16940157, 10578051, 16103133, 16940157, 16103133, 16940157, 16103133, 16940157, 16940157

16. (13Z)-octadecenoyl-CoA hydrolase (MAR00256), EC 3.1.2.2
   (13Z)-octadecenoyl-CoA + H2O => (13Z)-octadecenoic acid + CoA + H+  (cytosol)
   Genes: ACOT1 or ACOT7 or BAAT or ACOT13 or THEM4

17. Cis-vaccenoyl-CoA hydrolase (MAR00260), EC 3.1.2.2
   cis-vaccenoyl-CoA + H2O => cis-vaccenic acid + CoA + H+  (cytosol)
   Genes: ACOT1 or ACOT7 or BAAT or ACOT13 or THEM4

18. Oleoyl-CoA hydrolase (MAR00264), EC 3.1.2.2
   H2O + oleoyl-CoA => CoA + H+ + oleate  (cytosol)
   Genes: ACOT1 or ACOT7 or BAAT or ACOT13 or THEM4

19. (9E)-octadecenoyl-CoA hydrolase (MAR00268), EC 3.1.2.2
   (9E)-octadecenoyl-CoA + H2O => CoA + elaidate + H+  (cytosol)
   Genes: ACOT1 or ACOT7 or BAAT or ACOT13 or THEM4

20. (7Z)-octadecenoyl-CoA hydrolase (MAR00272), EC 3.1.2.2
   (7Z)-octadecenoyl-CoA + H2O => (7Z)-octadecenoic acid + CoA + H+  (cytosol)
   Genes: ACOT1 or ACOT7 or BAAT or ACOT13 or THEM4

21. (6Z,9Z)-octadecadienoyl-CoA hydrolase (MAR00276), EC 3.1.2.2
   (6Z,9Z)-octadecadienoyl-CoA + H2O => (6Z,9Z)-octadecadienoic acid + CoA + H+  (cytosol)
   Genes: ACOT1 or ACOT7 or BAAT or ACOT13 or THEM4

22. Nonadecanoyl-CoA hydrolase (MAR00280), EC 3.1.2.2
   H2O + nonadecanoyl-CoA => CoA + H+ + nonadecylic acid  (cytosol)
   Genes: ACOT1 or BAAT or ACOT6

23. Eicosanoyl-CoA hydrolase (MAR00284), EC 3.1.2.2
   eicosanoyl-CoA + H2O => CoA + eicosanoate + H+  (cytosol)
   Genes: ACOT1 or BAAT or ACOT6
   Evidence: PMID 10092594, 9153233, 16103133, 16940157, 16103133, 16940157, 10578051, 16103133, 16940157, 16103133, 16940157, 16103133, 16940157, 16940157

24. (13Z)-eicosenoyl-CoA hydrolase (MAR00290), EC 3.1.2.2
   (13Z)-eicosenoyl-CoA + H2O => (13Z)-eicosenoic acid + CoA + H+  (cytosol)
   Genes: ACOT1 or BAAT or ACOT6

25. (11Z)-eicosenoyl-CoA hydrolase (MAR00294), EC 3.1.2.2
   (11Z)-eicosenoyl-CoA + H2O => cis-gondoic acid + CoA + H+  (cytosol)
   Genes: ACOT1 or BAAT or ACOT6

26. 9-eicosenoyl-CoA hydrolase (MAR00298), EC 3.1.2.2
   9-eicosenoyl-CoA + H2O => 9-eicosenoic acid + CoA + H+  (cytosol)
   Genes: ACOT1 or BAAT or ACOT6

27. (8Z,11Z)-eicosadienoyl-CoA hydrolase (MAR00302), EC 3.1.2.2
   (8Z,11Z)-eicosadienoyl-CoA + H2O => 8,11-eicosadienoic acid + CoA + H+  (cytosol)
   Genes: ACOT1 or BAAT or ACOT6

28. (5Z,8Z,11Z)-eicosatrienoyl-CoA hydrolase (MAR00306), EC 3.1.2.2
   (5Z,8Z,11Z)-eicosatrienoyl-CoA + H2O => CoA + H+ + mead acid  (cytosol)
   Genes: ACOT1 or BAAT or ACOT6

29. Heneicosanoyl-CoA hydrolase (MAR00310), EC 3.1.2.2
   H2O + heneicosanoyl-CoA => CoA + H+ + heneicosanoic acid  (cytosol)
   Genes: BAAT or ACOT6

30. Docosanoyl-CoA hydrolase (MAR00314), EC 3.1.2.2
   docosanoyl-CoA + H2O => behenic acid + CoA + H+  (cytosol)
   Genes: BAAT or ACOT6
   Evidence: PMID 10092594, 9153233, 16103133, 16940157, 16103133, 16940157, 10578051, 16103133, 16940157, 16103133, 16940157, 16103133, 16940157, 16940157

31. (13Z)-docosenoyl-CoA hydrolase (MAR00320), EC 3.1.2.2
   (13Z)-docosenoyl-CoA + H2O => cis-erucic acid + CoA + H+  (cytosol)
   Genes: BAAT or ACOT6

32. (11Z)-docosenoyl-CoA hydrolase (MAR00324), EC 3.1.2.2
   (11Z)-docosenoyl-CoA + H2O => cis-cetoleic acid + CoA + H+  (cytosol)
   Genes: BAAT or THEM4

33. Tricosanoyl-CoA hydrolase (MAR00328), EC 3.1.2.2
   H2O + tricosanoyl-CoA => CoA + H+ + tricosanoic acid  (cytosol)
   Genes: BAAT or ACOT6

34. Tetracosenoyl-CoA hydrolase (MAR00332), EC 3.1.2.2
   H2O + tetracosanoyl-CoA => CoA + H+ + lignocerate  (cytosol)
   Genes: BAAT or THEM4
   Evidence: PMID 10092594, 9153233, 16103133, 16940157, 16103133, 16940157, 10578051, 16103133, 16940157, 16103133, 16940157, 16103133, 16940157, 16940157

35. (15Z)-tetracosenoyl-CoA hydrolase (MAR00338), EC 3.1.2.2
   (15Z)-tetracosenoyl-CoA + H2O => CoA + H+ + nervonic acid  (cytosol)
   Genes: BAAT or ACOT6

36. Hexacosanoyl-CoA hydrolase (MAR00342), EC 3.1.2.2
   H2O + hexacosanoyl-CoA => cerotic acid + CoA + H+  (cytosol)
   Genes: BAAT or ACOT6

37. Hexacosenoyl-CoA hydrolase (MAR00346), EC 3.1.2.2
   H2O + hexacosenoyl-CoA => CoA + H+ + ximenic acid  (cytosol)
   Genes: BAAT or ACOT6

38. Linolenoyl-CoA hydrolase (MAR00350), EC 3.1.2.2
   H2O + linolenoyl-CoA => CoA + H+ + linolenate  (cytosol)
   Genes: ACOT1 or ACOT7 or BAAT

39. (6Z,9Z,12Z,15Z)-octadecatetraenoyl-CoA hydrolase (MAR00354), EC 3.1.2.2
   (6Z,9Z,12Z,15Z)-octadecatetraenoyl-CoA + H2O => CoA + H+ + stearidonic acid  (cytosol)
   Genes: ACOT1 or ACOT7 or BAAT or THEM4

40. (8Z,11Z,14Z,17Z)-eicosatetraenoyl-CoA hydrolase (MAR00358), EC 3.1.2.2
   (8Z,11Z,14Z,17Z)-eicosatetraenoyl-CoA + H2O => CoA + H+ + omega-3-arachidonic acid  (cytosol)
   Genes: ACOT1 or BAAT or ACOT6

41. (5Z,8Z,11Z,14Z,17Z)-eicosapentaenoyl-CoA hydrolase (MAR00362), EC 3.1.2.2
   (5Z,8Z,11Z,14Z,17Z)-eicosapentaenoyl-CoA + H2O => CoA + EPA + H+  (cytosol)
   Genes: ACOT1 or BAAT or ACOT6

42. (7Z,10Z,13Z,16Z,19Z)-docosapentaenoyl-CoA hydrolase (MAR00366), EC 3.1.2.2
   (7Z,10Z,13Z,16Z,19Z)-docosapentaenoyl-CoA + H2O => CoA + DPA + H+  (cytosol)
   Genes: BAAT or ACOT6

43. (9Z,12Z,15Z,18Z,21Z)-tetracosapentaenoyl-CoA hydrolase (MAR00370), EC 3.1.2.2
   (9Z,12Z,15Z,18Z,21Z)-tetracosapentaenoyl-CoA + H2O => (9Z,12Z,15Z,18Z,21Z)-TPA + CoA + H+  (cytosol)
   Genes: BAAT or ACOT6

44. (6Z,9Z,12Z,15Z,18Z,21Z)-tetracosahexaenoyl-CoA hydrolase (MAR00374), EC 3.1.2.2
   (6Z,9Z,12Z,15Z,18Z,21Z)-tetracosahexaenoyl-CoA + H2O => (6Z,9Z,12Z,15Z,18Z,21Z)-THA + CoA + H+  (cytosol)
   Genes: BAAT or ACOT6

45. (4Z,7Z,10Z,13Z,16Z,19Z)-docosahexaenoyl-CoA hydrolase (MAR00378), EC 3.1.2.2
   (4Z,7Z,10Z,13Z,16Z,19Z)-docosahexaenoyl-CoA + H2O => CoA + DHA + H+  (cytosol)
   Genes: BAAT or ACOT6

46. (11Z,14Z,17Z)-eicosatrienoyl-CoA hydrolase (MAR00382), EC 3.1.2.2
   (11Z,14Z,17Z)-eicosatrienoyl-CoA + H2O => (11Z,14Z,17Z)-eicosatrienoic acid + CoA + H+  (cytosol)
   Genes: ACOT1 or ACOT7 or BAAT

47. 13,16,19-docosatrienoyl-CoA hydrolase (MAR00386), EC 3.1.2.2
   13,16,19-docosatrienoyl-CoA + H2O => 13,16,19-docosatrienoic acid + CoA + H+  (cytosol)
   Genes: BAAT or ACOT6

48. 10,13,16,19-docosatetraenoyl-CoA hydrolase (MAR00390), EC 3.1.2.2
   10,13,16,19-docosatetraenoyl-CoA + H2O => 10,13,16,19-docosatetraenoic acid + CoA + H+  (cytosol)
   Genes: BAAT or ACOT6

49. 12,15,18,21-tetracosatetraenoyl-CoA hydrolase (MAR00394), EC 3.1.2.2
   12,15,18,21-tetracosatetraenoyl-CoA + H2O => 12,15,18,21-tetracosatetraenoic acid + CoA + H+  (cytosol)
   Genes: BAAT or ACOT6

50. Linoleoyl-CoA hydrolase (MAR00398), EC 3.1.2.2
   H2O + linoleoyl-CoA => CoA + H+ + linoleate  (cytosol)
   Genes: ACOT1 or ACOT7 or BAAT or ACOT13 or THEM4

51. Gamma-linolenoyl-CoA hydrolase (MAR00402), EC 3.1.2.2
   gamma-linolenoyl-CoA + H2O => CoA + gamma-linolenate + H+  (cytosol)
   Genes: ACOT1 or ACOT7 or BAAT or ACOT13 or THEM4

52. Dihomo-gamma-linolenoyl-CoA hydrolase (MAR00406), EC 3.1.2.2
   dihomo-gamma-linolenoyl-CoA + H2O => CoA + dihomo-gamma-linolenate + H+  (cytosol)
   Genes: ACOT1 or ACOT7 or BAAT or ACOT13 or THEM4

53. Arachidonyl-CoA hydrolase (MAR00410), EC 3.1.2.2
   arachidonoyl-CoA + H2O => arachidonate + CoA + H+  (cytosol)
   Genes: ACOT1 or ACOT7 or BAAT or ACOT13 or THEM4

54. (7Z,10Z,13Z,16Z)-docosatetraenoyl-CoA hydrolase (MAR00414), EC 3.1.2.2
   (7Z,10Z,13Z,16Z)-docosatetraenoyl-CoA + H2O => adrenic acid + CoA + H+  (cytosol)
   Genes: BAAT or ACOT6

55. (9Z,12Z,15Z,18Z)-tetracosatetraenoyl-CoA hydrolase (MAR00418), EC 3.1.2.2
   (9Z,12Z,15Z,18Z)-tetracosatetraenoyl-CoA + H2O => (9Z,12Z,15Z,18Z)-TTA + CoA + H+  (cytosol)
   Genes: BAAT or ACOT6

56. (6Z,9Z,12Z,15Z,18Z)-tetracosapentaenoyl-CoA hydrolase (MAR00422), EC 3.1.2.2
   (6Z,9Z,12Z,15Z,18Z)-tetracosapentaenoyl-CoA + H2O => (6Z,9Z,12Z,15Z,18Z)-TPA + CoA + H+  (cytosol)
   Genes: BAAT or ACOT6

57. (4Z,7Z,10Z,13Z,16Z)-docosapentaenoyl-CoA hydrolase (MAR00426), EC 3.1.2.2
   (4Z,7Z,10Z,13Z,16Z)-docosapentaenoyl-CoA + H2O => (4Z,7Z,10Z,13Z,16Z)-DPA + CoA + H+  (cytosol)
   Genes: BAAT or THEM4

58. (11Z,14Z)-eicosadienoyl-CoA hydrolase (MAR00430), EC 3.1.2.2
   (11Z,14Z)-eicosadienoyl-CoA + H2O => (11Z,14Z)-eicosadienoic acid + CoA + H+  (cytosol)
   Genes: ACOT1 or BAAT or ACOT6

59. (13Z,16Z)-docosadienoyl-CoA hydrolase (MAR00434), EC 3.1.2.2
   (13Z,16Z)-docosadienoyl-CoA + H2O => (13Z,16Z)-docosadienoic acid + CoA + H+  (cytosol)
   Genes: BAAT or ACOT6

60. 10,13,16-docosatrienoyl-CoA hydrolase (MAR00438), EC 3.1.2.2
   10,13,16-docosatrienoyl-CoA + H2O => (10Z,13Z,16Z)-docosatrienoic acid + CoA + H+  (cytosol)
   Genes: BAAT or THEM4

61. Propanoyl-CoA hydrolase (peroxisomal) (MAR03009), EC 3.1.2.2
   H2O + propanoyl-CoA => CoA + H+ + propanoate  (peroxisome)
   Genes: ACOT8
   Evidence: PMID 11013297, 11013297

62. Acetyl-CoA hydrolase (peroxisomal) (MAR03475), EC 3.1.2.27
   acetyl-CoA + H2O => acetate + CoA + H+  (peroxisome)
   Genes: ACOT8 or ACOT4
   Evidence: PMID 10092594, 16756494

63. Formyl-CoA hydrolase (MAR03476)
   formyl-CoA + H2O => CoA + formate + H+  (peroxisome)
   Evidence: PMID 9166898

64. Formyl-CoA hydrolase (MAR03477)
   formyl-CoA + H2O => CoA + formate + H+  (cytosol)
   Evidence: PMID 9166898

65. Butyryl-CoA hydrolase (MAR20169), EC 3.1.2.2
   butyryl-CoA + H2O => butyrate + CoA + H+  (cytosol)
   Genes: ACOT12

66. Octanoyl-CoA hydrolase (MAR20170), EC 3.1.2.2
   H2O + octanoyl-CoA => CoA + H+ + octanoic acid  (cytosol)
   Genes: ACOT7

67. Decanoyl-CoA hydrolase (MAR20171), EC 3.1.2.2
   decanoyl-CoA + H2O => CoA + decanoic acid + H+  (cytosol)
   Genes: ACOT7

68. Undecanoyl-CoA hydrolase (MAR20172), EC 3.1.2.2
   H2O + undecanoyl-CoA => CoA + H+ + undecylic acid  (cytosol)
   Genes: ACOT7

Genes: ACOT7, ACOT1, BAAT, ACOT13, THEM4, ACOT6, ACOT8, ACOT4, ACOT12